pyruvate fermentation to (R)-acetoin II in an organism or community that the file does not name
Subsystem of agita_genomic (mishakula-group/Dechloromonas_agitata_GSM), a genome-scale metabolic model of an organism or community that the file does not name. It holds 7 reactions and 4 genes.

1. pyruvate:pyruvate acetaldehydetransferase (decarboxylating) (rxn00003_c0), EC 2.2.1.6, 4.1.3.18
   H+-c0 + 2 Pyruvate-c0 -> CO2-c0 + ALCTT  (cytosol)
   Genes: (NZ_KI912532_1_2337669_2335999 or NZ_KI912532_1_3446286_3444598) and NZ_KI912532_1_3444569_3444081

2. 2-Acetolactate pyruvate-lyase (carboxylating) (rxn02185_c0), EC 2.2.1.6, 4.1.3.18
   ALCTT + TPP-c0 <-> Pyruvate-c0 + 2-Hydroxyethyl-ThPP-c0  (cytosol)
   Genes: (NZ_KI912532_1_2337669_2335999 or NZ_KI912532_1_3446286_3444598) and NZ_KI912532_1_3444569_3444081

3. (S)-2-Aceto-2-hydroxybutanoate pyruvate-lyase (carboxylating) (rxn03194_c0), EC 2.2.1.6, 4.1.3.18
   2-Hydroxyethyl-ThPP-c0 + 2-Oxobutyrate-c0 <-> TPP-c0 + 2-Aceto-2-hydroxybutanoate  (cytosol)
   Genes: (NZ_KI912532_1_2337669_2335999 or NZ_KI912532_1_3446286_3444598) and NZ_KI912532_1_3444569_3444081

4. pyruvate:thiamin diphosphate acetaldehydetransferase (decarboxylating) (PDHam1hi), EC 1.2.4.1
   H+-c0 + Pyruvate-c0 + TPP-c0 -> CO2-c0 + 2-Hydroxyethyl-ThPP-c0  (cytosol)
   Genes: NZ_KI912532_1_1383531_1382638 and (NZ_KI912532_1_2337669_2335999 or NZ_KI912532_1_3446286_3444598) and NZ_KI912532_1_3444569_3444081

5. (S)-2-Acetolactate pyruvate-lyase (carboxylating) (rxn15491_c0), EC 2.2.1.6, 4.1.3.18
   TPP-c0 + (S)-2-Acetolactate-c0 <-> Pyruvate-c0 + 2-Hydroxyethyl-ThPP-c0  (cytosol)
   Genes: (NZ_KI912532_1_2337669_2335999 or NZ_KI912532_1_3446286_3444598) and NZ_KI912532_1_3444569_3444081

6. pyruvate:2-oxobutanoate acetaldehydetransferase (decarboxylating) (rxn08043_c0), EC 2.2.1.6, 4.1.3.18
   H+-c0 + Pyruvate-c0 + 2-Oxobutyrate-c0 -> CO2-c0 + 2-Aceto-2-hydroxybutanoate  (cytosol)
   Genes: (NZ_KI912532_1_2337669_2335999 or NZ_KI912532_1_3446286_3444598) and NZ_KI912532_1_3444569_3444081

7. pyruvate:pyruvate acetaldehydetransferase (decarboxylating) (rxn15021_c0), EC 2.2.1.6, 4.1.3.18
   H+-c0 + 2 Pyruvate-c0 -> CO2-c0 + (S)-2-Acetolactate-c0  (cytosol)
   Genes: (NZ_KI912532_1_2337669_2335999 or NZ_KI912532_1_3446286_3444598) and NZ_KI912532_1_3444569_3444081